Transport, Outer Membrane Porin in Pantoea dispersa
Subsystem of Pantoea.dispersa_16_model (LanCong07/maize), a genome-scale metabolic model of Pantoea dispersa. It holds 14 reactions.
The model file names no subsystems; reactions are grouped by the subsystem or pathway that their identifiers have in BiGG, VMH, KEGG or MetaCyc, so a group may be only a fragment of its pathway.

1. CO2 transport via diffusion (extracellular to periplasm)
   CO2 [extracellular space] <-> CO2 [periplasm]
   Genes: none (spontaneous)
   MetaNetX MNXR96810

2. H2O transport via diffusion (extracellular to periplasm)
   H2O [extracellular space] <-> H2O [periplasm]
   Genes: none (spontaneous)
   Rhea 29667, 29668; MetaNetX MNXR98641

Boundary reactions, extracellular space, both ways: L-alanine-D-glutamate-meso-2,6-diaminoheptanedioate-D-alanine; D-Alanyl-D-alanine; N-Acetyl-D-glucosamine(anhydrous)N-Acetylmuramic acid; Chloramphenicol; Doxorubicin; Fusidic acid; Indole; Potassium; Magnesium; D-Mannitol; Nitrite; Tetracycline.